A KEGG organism pathway
Organism: Streptococcus mutans UA159 (serotype c) (Prokaryotes > Bacteria > Bacilli > Streptococcus)
Genes are placed on KEGG's reference pathway by orthology. The organism may not use every step.

Reactions
* 1-Acyl-sn-glycerol 3-phosphate => Phosphatidate. Phosphatidate + CoA <=> 1-Acyl-sn-glycerol 3-phosphate + Acyl-CoA (R02241, EC 2.3.1.51). Catalysed by 1-acyl-sn-glycerol-3-phosphate acyltransferase: SMU_624.
* Acyl phosphate + sn-Glycerol 3-phosphate => 1-Acyl-sn-glycerol 3-phosphate. Acyl phosphate + sn-Glycerol 3-phosphate <=> 1-Acyl-sn-glycerol 3-phosphate + Orthophosphate (R12241, EC 2.3.1.275). Catalysed by acyl phosphate:glycerol-3-phosphate acyltransferase: SMU_1211.
* 1,2-Diacyl-sn-glycerol => Phosphatidate. ATP + 1,2-Diacyl-sn-glycerol <=> ADP + Phosphatidate (R02240, EC 2.7.1.107). Catalysed by diacylglycerol kinase (ATP): SMU_1542c.
* Diglucosyldiacylglycerol => Glycerophosphoglycoglycerolipid. Phosphatidylglycerol + Diglucosyldiacylglycerol <=> 1,2-Diacyl-sn-glycerol + Glycerophosphoglycoglycerolipid (R05081, EC 2.7.8.20). Catalysed by lipoteichoic acid synthase: conserved (SMU_775c).
* Digalactosyl-diacylglycerol => 1,2-Diacyl-3-beta-D-galactosyl-sn-glycerol. Digalactosyl-diacylglycerol + H2O <=> 1,2-Diacyl-3-beta-D-galactosyl-sn-glycerol + D-Galactose (R04470, EC 3.2.1.22). Catalysed by alpha-galactosidase: agaL (SMU_877).
* 1,2-Diacyl-sn-glycerol => 1,2-Diacyl-3-alpha-D-glucosyl-sn-glycerol. UDP-glucose + 1,2-Diacyl-sn-glycerol <=> UDP + 1,2-Diacyl-3-alpha-D-glucosyl-sn-glycerol (R10850, EC 2.4.1.337). Catalysed by 1,2-diacylglycerol 3-alpha-glucosyltransferase: SMU_1588c.
* 1,2-Diacyl-3-alpha-D-glucosyl-sn-glycerol => alpha-Kojibiosyldiacylglycerol. UDP-glucose + 1,2-Diacyl-3-alpha-D-glucosyl-sn-glycerol <=> UDP + alpha-Kojibiosyldiacylglycerol (R05164, EC 2.4.1.208). Catalysed by 1,2-diacylglycerol-3-alpha-glucose alpha-1,2-glucosyltransferase: SMU_1589c.
* alpha-Kojibiosyldiacylglycerol => Glycerophosphoglycoglycerolipid. Phosphatidylglycerol + alpha-Kojibiosyldiacylglycerol <=> 1,2-Diacyl-sn-glycerol + Glycerophosphoglycoglycerolipid (R10849, EC 2.7.8.20). Catalysed by lipoteichoic acid synthase: conserved.
* Glycerol <=> Glycerone. Glycerol + NAD+ <=> Glycerone + NADH + H+ (R01034, EC 1.1.1.6). Catalysed by glycerol dehydrogenase: gldA (SMU_495).
* D-Glycerate => 2-Phospho-D-glycerate. D-Glycerate + ATP <=> 2-Phospho-D-glycerate + ADP (R08572, EC 2.7.1.165). Catalysed by glycerate 2-kinase: grk (SMU_1252).
* Acyl-[acyl-carrier protein] => Acyl phosphate. Acyl-[acyl-carrier protein] + Orthophosphate <=> Acyl phosphate + Acyl-carrier protein (R12240, EC 2.3.1.274). Catalysed by phosphate acyltransferase: plsX (SMU_26).

This pathway is Glycerolipid metabolism - Streptococcus mutans UA159 (serotype c).
KEGG pathway smu00561
Class: Metabolism > Lipid metabolism
